One subsystem of 2026093.4 (emmamglass/bacterialvaginosis_interactions), a genome-scale metabolic model of Bifidobacteriaceae bacterium NR016: 4 reactions and 7 genes.
The model file names no subsystems; reactions are grouped by the subsystem or pathway that their identifiers have in BiGG, VMH, KEGG or MetaCyc, so a group may be only a fragment of its pathway.
The model names genes by KEGG entries, such as gom:D7316_01316. These are probably homologs, not this organism's own genes.

reaction | equation | compartment | EC | gene rule | PMID
Sn-Glycerol-3-Phosphate Phosphohydrolase | Glycerol-3-phosphate + H2O -> Glycerol + Phosphate | cytosol | 3.1.3.21 | gom:D7316_01316 or gva:HMPREF0424_0678 | -
Phosphatidylglycerol:Membrane-Derived-Oligosaccharide-D-Glucose Glycerophosphotransferase | Diglucosyl-diacylglycerol + Phosphatidylglycerol <-> Glycerophosphoglycoglycerolipid + 1,2-Diacyl-sn-glycerol | cytosol | 2.7.8.20 | clj:CLJU_c08770 | -
ATP:1,2-diacylglycerol 3-phosphotransferase | 1,2-Diacyl-sn-glycerol + ATP <-> ADP + H+ + 1,2-diacyl-sn-glycerol 3-phosphate | cytosol | 2.7.1.107 | bcn:Bcen_1660 or bado:BBMN23_0398 or apr:Apre_0330 | -
UDPglucose:1,2-diacylglycerol 3-D-glucosyltransferase | UDP-glucose + 1,2-Diacyl-sn-glycerol <-> Glcbeta1->3acyl2Gro + UDP | cytosol | 2.4.1.157, 2.4.1.336 | gva:HMPREF0424_1138 | -

Subsystem: Glycerolipid metabolism